Path2Models BMID000000141596: Pentose phosphate pathway
Organism: Conexibacter woesei (strain DSM 14684 / JCM 11494 / NBRC 100937 / ID131577)
30 reactions and 76 genes.
The model assigns no subsystems; reactions are grouped by the KEGG pathway of their KEGG reaction, so a group may be only a fragment of its pathway. Arrows are two-way because the pipeline did not curate directions.

- D-fructofuranose 1,6-bisphosphate(4-) ⇌ D-glyceraldehyde 3-phosphate + glycerone phosphate in the intracellular. D-fructose-1,6-bisphosphate D-glyceraldehyde-3-phosphate-lyase (glycerone-phosphate-forming) (EC 4.1.2.13), encoded by Cwoe_0362 or Cwoe_1456 or Cwoe_3123 or MetaCyc_GH82_362_MONOMER. KEGG R01068, R01070.
- pyruvate + D-glyceraldehyde 3-phosphate ⇌ 2-dehydro-3-deoxy-6-phosphonato-D-gluconate(3-) in the intracellular. 2-dehydro-3-deoxy-D-gluconate-6-phosphate D-glyceraldehyde-3-phosphate-lyase (EC 4.1.2.-, 4.1.2.14), encoded by Cwoe_2941 or Cwoe_2976 or Cwoe_3830 or Cwoe_4677 or MetaCyc_GH82_2958_MONOMER or MetaCyc_GH82_2993_MONOMER or MetaCyc_GH82_4715_MONOMER. KEGG R05605.
- H(+) + 2-dehydro-3-deoxy-6-phosphonato-D-gluconate(3-) + ADP ⇌ ATP + 2-dehydro-3-deoxy-D-gluconate in the intracellular. ATP:2-dehydro-3-deoxy-D-gluconate 6-phosphotransferase (EC 2.7.1.45), encoded by Cwoe_4676. KEGG R01541.
- H2O + 2-dehydro-3-deoxy-6-phosphonato-D-gluconate(3-) ⇌ 6-phosphonatooxy-D-gluconate in the intracellular. 6-Phospho-D-gluconate hydro-lyase(2-dehydro-3-deoxy-6-phospho-D-gluconate-forming) (EC 4.2.1.12), no gene assigned. KEGG R02036.
- CO(2) + D-ribulose 5-phosphate(2-) + NADPH ⇌ 6-phosphonatooxy-D-gluconate + NADP(+) in the intracellular. 6-phospho-D-gluconate:NADP+ 2-oxidoreductase (decarboxylating) (EC 1.1.1.-, 1.1.1.44), encoded by Cwoe_2511 or Cwoe_4301 or MetaCyc_GH82_4335_MONOMER or MetaCyc_GH82_856_MONOMER or MetaCyc_GH82_2526_MONOMER or MetaCyc_GH82_2991_MONOMER or MetaCyc_GH82_3318_MONOMER. KEGG R01528.
- H2O + 6-O-phosphono-D-glucono-1,5-lactone ⇌ H(+) + 6-phosphonatooxy-D-gluconate in the intracellular. 6-Phospho-D-glucono-1,5-lactone lactonohydrolase (EC 3.1.1.31), encoded by Cwoe_4692 or MetaCyc_GH82_4730_MONOMER. KEGG R02035.
- H(+) + 6-O-phosphono-D-glucono-1,5-lactone + NADPH ⇌ NADP(+) + beta-D-glucose 6-phosphate(2-) in the intracellular. D-glucose-6-phosphate:NADP+ 1-oxidoreductase (EC 1.1.1.49), encoded by Cwoe_1220 or Cwoe_2510 or Cwoe_4949 or MetaCyc_GH82_1230_MONOMER or MetaCyc_GH82_2525_MONOMER or MetaCyc_GH82_4987_MONOMER. KEGG R00835, R02736.
- alpha-D-glucose 6-phosphate(2-) ⇌ beta-D-glucose 6-phosphate(2-) in the intracellular. alpha-D-Glucose 6-phosphate ketol-isomerase (EC 5.1.3.15, 5.3.1.9), encoded by Cwoe_4612 or Cwoe_4691. KEGG R02739.
- H(+) + D-glucono-1,5-lactone + NADPH ⇌ beta-D-glucose + NADP(+) in the intracellular. beta-D-Glucose:NADP+ 1-oxoreductase (EC 1.1.1.119, 1.1.1.47), encoded by Cwoe_1554 or MetaCyc_GH82_1552_MONOMER or MetaCyc_GH82_2709_MONOMER or MetaCyc_GH82_3680_MONOMER. KEGG R01521.
- H(+) + NADH(2-) + D-glucono-1,5-lactone ⇌ beta-D-glucose + NAD(+) in the intracellular. beta-D-Glucose:NAD+ 1-oxoreductase (EC 1.1.1.118, 1.1.1.47), encoded by Cwoe_1554. KEGG R01520.
- beta-D-glucose + dioxygen ⇌ hydrogen peroxide + D-glucono-1,5-lactone in the intracellular. beta-D-Glucose:oxygen 1-oxidoreductase (EC 1.1.3.4, 1.1.3.5), encoded by Cwoe_1554. KEGG R01522.
- H2O + D-glucono-1,5-lactone ⇌ H(+) + D-gluconate in the intracellular. D-Glucono-1,5-lactone lactonohydrolase (EC 3.1.1.17), encoded by Cwoe_2741. KEGG R01519.
- AH2 + D-glucono-1,5-lactone ⇌ D-glucopyranose + an oxidized electron acceptor in the intracellular. D-glucose:acceptor 1-oxidoreductase (EC 1.1.99.10, 1.1.99.35), encoded by MetaCyc_GH82_1552_MONOMER or MetaCyc_GH82_2709_MONOMER or MetaCyc_GH82_3680_MONOMER. KEGG R00305.
- sedoheptulose 7-phosphate(2-) + D-glyceraldehyde 3-phosphate ⇌ D-xylulose 5-phosphate(2-) + D-ribose 5-phosphate in the intracellular. Sedoheptulose-7-phosphate:D-glyceraldehyde-3-phosphate glycolaldehyde transferase (EC 2.2.1.1), encoded by Cwoe_0103 or MetaCyc_GH82_103_MONOMER or MetaCyc_GH82_670_MONOMER or MetaCyc_GH82_748_MONOMER or MetaCyc_GH82_1041_MONOMER or MetaCyc_GH82_1957_MONOMER or MetaCyc_GH82_2207_MONOMER or MetaCyc_GH82_2763_MONOMER or MetaCyc_GH82_2786_MONOMER or MetaCyc_GH82_3961_MONOMER or MetaCyc_GH82_4114_MONOMER or MetaCyc_GH82_4116_MONOMER or MetaCyc_GH82_4352_MONOMER or MetaCyc_GH82_4432_MONOMER or MetaCyc_GH82_4436_MONOMER or MetaCyc_GH82_5109_MONOMER or MetaCyc_GH82_5116_MONOMER or MetaCyc_GH82_5255_MONOMER. KEGG R01641.
- H(+) + AMP + 5-phosphoribosyl diphosphate ⇌ ATP + D-ribose 5-phosphate in the intracellular. ATP:D-ribose-5-phosphate diphosphotransferase (EC 2.7.6.1), encoded by Cwoe_5250 or MetaCyc_GH82_5290_MONOMER. KEGG R01049.
- alpha-D-ribose 1-phosphate(2-) ⇌ D-ribose 5-phosphate in the intracellular. D-Ribose 1,5-phosphomutase (EC 5.4.2.2, 5.4.2.7), encoded by Cwoe_3091 or MetaCyc_GH82_3109_MONOMER. KEGG R01057.
- H(+) + ADP + D-ribose 5-phosphate ⇌ ATP + beta-D-ribose in the intracellular. ATP:D-ribose 5-phosphotransferase (EC 2.7.1.15), encoded by Cwoe_1085 or Cwoe_1176. KEGG R01051.
- D-ribulose 5-phosphate(2-) ⇌ D-ribose 5-phosphate in the intracellular. D-ribose-5-phosphate aldose-ketose-isomerase (EC 5.3.1.20, 5.3.1.6), encoded by Cwoe_0621 or Cwoe_3169 or Cwoe_4630 or Cwoe_4690 or MetaCyc_GH82_4728_MONOMER. KEGG R01056.
- D-xylulose 5-phosphate(2-) ⇌ D-ribulose 5-phosphate(2-) in the intracellular. D-Ribulose-5-phosphate 3-epimerase (EC 5.1.3.1), encoded by Cwoe_3720 or MetaCyc_GH82_3747_MONOMER. KEGG R01529.
- D-xylulose 5-phosphate(2-) + D-erythrose 4-phosphate(2-) ⇌ D-glyceraldehyde 3-phosphate + beta-D-fructofuranose 6-phosphate(2-) in the intracellular. D-Fructose 6-phosphate:D-glyceraldehyde-3-phosphate glycolaldehyde transferase (EC 2.2.1.1), encoded by Cwoe_0103 or MetaCyc_GH82_103_MONOMER or MetaCyc_GH82_670_MONOMER or MetaCyc_GH82_748_MONOMER or MetaCyc_GH82_1041_MONOMER or MetaCyc_GH82_1957_MONOMER or MetaCyc_GH82_2207_MONOMER or MetaCyc_GH82_2763_MONOMER or MetaCyc_GH82_2786_MONOMER or MetaCyc_GH82_3961_MONOMER or MetaCyc_GH82_4114_MONOMER or MetaCyc_GH82_4116_MONOMER or MetaCyc_GH82_4352_MONOMER or MetaCyc_GH82_4432_MONOMER or MetaCyc_GH82_4436_MONOMER or MetaCyc_GH82_5109_MONOMER or MetaCyc_GH82_5116_MONOMER or MetaCyc_GH82_5255_MONOMER. KEGG R01067, R01830.
- D-erythrose 4-phosphate(2-) + beta-D-fructofuranose 6-phosphate(2-) ⇌ sedoheptulose 7-phosphate(2-) + D-glyceraldehyde 3-phosphate in the intracellular. sedoheptulose-7-phosphate:D-glyceraldehyde-3-phosphate glyceronetransferase (EC 2.2.1.2), encoded by Cwoe_3795 or Cwoe_4691 or Cwoe_5472 or MetaCyc_GH82_4729_MONOMER or MetaCyc_GH82_5519_MONOMER or MetaCyc_GH82_3822_MONOMER. KEGG R01827, R08575.
- D-glyceraldehyde 3-phosphate + acetaldehyde ⇌ 2-deoxy-D-ribofuranose 5-phosphate(2-) in the intracellular. 2-deoxy-D-ribose-5-phosphate acetaldehyde-lyase (D-glyceraldehyde-3-phosphate-forming) (EC 4.1.2.4), no gene assigned. KEGG R01066.
- H(+) + 2-deoxy-D-ribofuranose 5-phosphate(2-) + ADP ⇌ ATP + Deoxyribose in the intracellular. R02750 (EC 2.7.1.15), encoded by Cwoe_1085 or Cwoe_1176. KEGG R02750.
- 2-deoxy-alpha-D-ribose 1-phosphate(2-) ⇌ 2-deoxy-D-ribofuranose 5-phosphate(2-) in the intracellular. 2-deoxy-D-ribose 1-phosphate 1,5-phosphomutase (EC 5.4.2.7), encoded by Cwoe_3091 or MetaCyc_GH82_3109_MONOMER. KEGG R02749.
- H2O + acetyl phosphate(2-) + D-glyceraldehyde 3-phosphate ⇌ D-xylulose 5-phosphate(2-) + phosphate in the intracellular. D-Xylulose 5-phosphate D-glyceraldehyde-3-phosphate-lyase (adding phosphate; acetyl-phosphate-forming) (EC 4.1.2.22, 4.1.2.9), encoded by MetaCyc_GH82_5023_MONOMER. KEGG R01621.
- H(+) + D-fructofuranose 1,6-bisphosphate(4-) + ADP ⇌ ATP + beta-D-fructofuranose 6-phosphate(2-) in the intracellular. ATP:D-fructose-6-phosphate 1-phosphotransferase (EC 2.7.1.11), encoded by Cwoe_2862 or Cwoe_4688 or MetaCyc_GH82_2878_MONOMER. KEGG R00756, R04779.
- H2O + D-fructofuranose 1,6-bisphosphate(4-) ⇌ beta-D-fructofuranose 6-phosphate(2-) + phosphate in the intracellular. D-Fructose-1,6-bisphosphate 1-phosphohydrolase (EC 3.1.3.11), encoded by Cwoe_4688 or Cwoe_2862 or MetaCyc_GH82_4726_MONOMER. KEGG R00762, R04780.
- beta-D-fructofuranose 6-phosphate(2-) ⇌ alpha-D-glucose 6-phosphate(2-) in the intracellular. alpha-D-Glucose 6-phosphate ketol-isomerase (EC 5.3.1.9), encoded by Cwoe_4612 or Cwoe_4691. KEGG R02740.
- H(+) + AMP + D-fructofuranose 1,6-bisphosphate(4-) ⇌ ADP + beta-D-fructofuranose 6-phosphate(2-) in the intracellular. ADP:D-fructose-6-phosphate 1-phosphotransferase (EC 2.7.1.146), encoded by Cwoe_2862 or Cwoe_4688. KEGG R05805, R09084.
- H(+) + 2-phospho-D-glycerate + ADP ⇌ D-glycerate + ATP in the intracellular. ATP:(R)-glycerate 2-phosphotransferase (EC 2.7.1.165, 2.7.1.31), encoded by MetaCyc_GH82_5611_MONOMER. KEGG R08572.

Genes: Cwoe_0362, Cwoe_1456, Cwoe_3123, MetaCyc_GH82_362_MONOMER, Cwoe_2862, Cwoe_4688, MetaCyc_GH82_2878_MONOMER, MetaCyc_GH82_4726_MONOMER, Cwoe_4612, Cwoe_4691, Cwoe_2941, Cwoe_2976, Cwoe_3830, Cwoe_4677, MetaCyc_GH82_2958_MONOMER, MetaCyc_GH82_2993_MONOMER, MetaCyc_GH82_4715_MONOMER, Cwoe_1085, Cwoe_1176, Cwoe_3091, MetaCyc_GH82_3109_MONOMER, Cwoe_5250, MetaCyc_GH82_5290_MONOMER, Cwoe_0103, MetaCyc_GH82_103_MONOMER, MetaCyc_GH82_670_MONOMER, MetaCyc_GH82_748_MONOMER, MetaCyc_GH82_1041_MONOMER, MetaCyc_GH82_1957_MONOMER, MetaCyc_GH82_2207_MONOMER, MetaCyc_GH82_2763_MONOMER, MetaCyc_GH82_2786_MONOMER, MetaCyc_GH82_3961_MONOMER, MetaCyc_GH82_4114_MONOMER, MetaCyc_GH82_4116_MONOMER, MetaCyc_GH82_4352_MONOMER, MetaCyc_GH82_4432_MONOMER, MetaCyc_GH82_4436_MONOMER, MetaCyc_GH82_5109_MONOMER, MetaCyc_GH82_5116_MONOMER, MetaCyc_GH82_5255_MONOMER, Cwoe_0621, Cwoe_3169, Cwoe_4630, Cwoe_4690, MetaCyc_GH82_4728_MONOMER, Cwoe_3720, MetaCyc_GH82_3747_MONOMER, Cwoe_2511, Cwoe_4301, MetaCyc_GH82_4335_MONOMER, MetaCyc_GH82_856_MONOMER, MetaCyc_GH82_2526_MONOMER, MetaCyc_GH82_2991_MONOMER, MetaCyc_GH82_3318_MONOMER, Cwoe_4692, MetaCyc_GH82_4730_MONOMER, Cwoe_1220, Cwoe_2510, Cwoe_4949, MetaCyc_GH82_1230_MONOMER, MetaCyc_GH82_2525_MONOMER, MetaCyc_GH82_4987_MONOMER, Cwoe_4676, Cwoe_2741, Cwoe_1554, MetaCyc_GH82_1552_MONOMER, MetaCyc_GH82_2709_MONOMER, MetaCyc_GH82_3680_MONOMER, Cwoe_3795, Cwoe_5472, MetaCyc_GH82_4729_MONOMER, MetaCyc_GH82_5519_MONOMER, MetaCyc_GH82_3822_MONOMER, MetaCyc_GH82_5611_MONOMER, MetaCyc_GH82_5023_MONOMER